filtered-Reactions.tbl (DriesClose/Validation-PaRMMoSaHN): ferulate and sinapate biosynthesis
Organism: an organism or community that the file does not name
4 reactions and 1 gene.

reaction | equation | compartment | EC | gene rule | PMID
Coniferyl aldehyde:NAD oxidoreductase | H2O + NAD + Ferulaldehyde → 2 H+ + NADH + Ferulate | cytosol | 1.2.1.68 | BCPNCO_19415 | -
Coniferyl aldehyde:NADP oxidoreductase | H2O + NADP + Ferulaldehyde → 2 H+ + NADPH + Ferulate | cytosol | 1.2.1.68 | BCPNCO_19415 | -
sinapoyl aldehyde:NAD oxidoreductase | H2O + NAD + Sinapaldehyde → 2 H+ + NADH + Sinapate | cytosol | 1.2.1.68 | BCPNCO_19415 | -
sinapoyl aldehyde:NADP oxidoreductase | H2O + NADP + Sinapaldehyde ⇌ 2 H+ + NADPH + Sinapate | cytosol | 1.2.1.68 | BCPNCO_19415 | -